One subsystem of AGORA2 Pseudomonas aeruginosa M18, a genome-scale metabolic model of Pseudomonas aeruginosa M18, version 2.01: 4 reactions and 6 genes.
Reactions are grouped by the subsystem they have in other AGORA2 strains.

1. GTP Cyclohydrolase I, EC 3.5.4.16
   GTP + H2O → 7,8-dihydroneopterin 3-triphosphate(4-) + Formate + H+  (cytoplasm)
   Genes: 941193.4.1592_1.peg or 941193.4.3506_1.peg or 941193.4.5856_2.peg

2. Tetrahydrobiopterin-4A-Carbinolamine Dehydratase
   4a-hydroxytetrahydrobiopterin → 6,7-dihydrobiopterin + H2O  (cytoplasm)
   Genes: PAM18_RS21290 or WP_003085898.1

3. 6, 7-Dihydropteridine Reductase, EC 1.5.1.34
   6,7-dihydrobiopterin + H+ + NADH → NAD+ + 5,6,7,8-tetrahydrobiopterin  (cytoplasm)
   Genes: PAM18_RS27140

4. NADPH:6, 7-Dihydropteridine Oxidoreductase Ec:1.5.1.34
   6,7-dihydrobiopterin + H+ + NADPH → NADP+ + 5,6,7,8-tetrahydrobiopterin  (cytoplasm)
   Genes: PAM18_RS27140

Genes: PAM18_RS27140, 941193.4.1592_1.peg, 941193.4.3506_1.peg, 941193.4.5856_2.peg, PAM18_RS21290, WP_003085898.1

Subsystem: Tetrahydrobiopterin metabolism